bin20.fa_assembly.RAST.mdl (vicru93/Community-scale-metabolic-modelling-in-AD): Purine metabolism
Organism: an organism or community that the file does not name
45 reactions and 89 genes.
The model file names no subsystems; reactions are grouped by the subsystem or pathway that their identifiers have in BiGG, VMH, KEGG or MetaCyc, so a group may be only a fragment of its pathway.

1. guanosine-3',5'-bis(diphosphate) 3'-diphosphohydrolase, EC 3.1.7.2
   H2O + Guanosine 3',5'-bis(diphosphate) -> PPi + GDP  (cytosol)
   Genes: bin20.fa_assembly.RAST.CDS.1957 and bin20.fa_assembly.RAST.CDS.1050

2. Adenine aminohydrolase, EC 3.5.4.2
   H2O + H+ + Adenine -> NH3 + HYXN  (cytosol)
   Genes: bin20.fa_assembly.RAST.CDS.55_mRNA and bin20.fa_assembly.RAST.CDS.55

3. IMP:diphosphate phospho-D-ribosyltransferase, EC 2.4.2.8
   PRPP + HYXN -> PPi + H+ + IMP  (cytosol)
   Genes: bin20.fa_assembly.RAST.CDS.1867_mRNA and bin20.fa_assembly.RAST.CDS.1867

4. IMP:L-aspartate ligase (GDP-forming), EC 6.3.4.4
   GTP + L-Aspartate + IMP -> Phosphate + GDP + 2 H+ + Adenylosuccinate  (cytosol)
   Genes: bin20.fa_assembly.RAST.CDS.1153_mRNA and bin20.fa_assembly.RAST.CDS.1153

5. Inosine 5'-monophosphate phosphohydrolase, EC 3.1.3.99, 3.1.3.5
   H2O + IMP -> Phosphate + Inosine  (cytosol)
   Genes: (bin20.fa_assembly.RAST.CDS.2440_mRNA and bin20.fa_assembly.RAST.CDS.2440 and bin20.fa_assembly.RAST.CDS.1298) or (bin20.fa_assembly.RAST.CDS.906_mRNA and bin20.fa_assembly.RAST.CDS.906 and bin20.fa_assembly.RAST.CDS.648_mRNA and bin20.fa_assembly.RAST.CDS.648) or (bin20.fa_assembly.RAST.CDS.608_mRNA and bin20.fa_assembly.RAST.CDS.608)

6. IMP 1,2-hydrolase (decyclizing), EC 3.5.4.10, 2.1.2.3
   H2O + IMP <-> FAICAR  (cytosol)
   Genes: bin20.fa_assembly.RAST.CDS.1486

7. 10-Formyltetrahydrofolate:5'-phosphoribosyl-5-amino-4-imidazolecarboxamide formyltransferase, EC 2.1.2.3
   10-Formyltetrahydrofolate + AICAR <-> Tetrahydrofolate + FAICAR  (cytosol)
   Genes: bin20.fa_assembly.RAST.CDS.1486

8. 10-Formyltetrahydrofolate:5'-phosphoribosylglycinamide formyltransferase, EC 2.1.2.2
   10-Formyltetrahydrofolate + GAR <-> H+ + Tetrahydrofolate + N-Formyl-GAR  (cytosol)
   Genes: bin20.fa_assembly.RAST.CDS.1485 and bin20.fa_assembly.RAST.CDS.1485_mRNA

9. 5'-Phosphoribosylformylglycinamide:L-glutamine amido-ligase (ADP-forming), EC 6.3.5.3
   H2O + ATP + L-Glutamine + N-Formyl-GAR -> ADP + Phosphate + L-Glutamate + H+ + 5'-Phosphoribosylformylglycinamidine  (cytosol)
   Genes: bin20.fa_assembly.RAST.CDS.247_mRNA and bin20.fa_assembly.RAST.CDS.2100 and bin20.fa_assembly.RAST.CDS.247 and bin20.fa_assembly.RAST.CDS.628 and bin20.fa_assembly.RAST.CDS.246 and bin20.fa_assembly.RAST.CDS.246_mRNA and bin20.fa_assembly.RAST.CDS.245_mRNA and bin20.fa_assembly.RAST.CDS.245 and bin20.fa_assembly.RAST.CDS.2100_mRNA

10. 2-(Formamido)-N1-(5-phosphoribosyl)acetamidine cyclo-ligase (ADP-forming), EC 6.3.3.1
   ATP + 5'-Phosphoribosylformylglycinamidine -> ADP + Phosphate + H+ + AIR  (cytosol)
   Genes: bin20.fa_assembly.RAST.CDS.787_mRNA and bin20.fa_assembly.RAST.CDS.2098_mRNA and bin20.fa_assembly.RAST.CDS.2098 and bin20.fa_assembly.RAST.CDS.787

11. IMP:NAD+ oxidoreductase, EC 1.1.1.205
   H2O + NAD + IMP <-> NADH + H+ + XMP  (cytosol)
   Genes: bin20.fa_assembly.RAST.CDS.1907

12. Xanthosine-5'-phosphate:L-glutamine amido-ligase (AMP-forming), EC 6.3.5.2
   H2O + ATP + L-Glutamine + XMP -> PPi + AMP + L-Glutamate + 3 H+ + GMP  (cytosol)
   Genes: (bin20.fa_assembly.RAST.CDS.1908 and bin20.fa_assembly.RAST.CDS.48 and bin20.fa_assembly.RAST.CDS.300) or (bin20.fa_assembly.RAST.CDS.1908 and bin20.fa_assembly.RAST.CDS.48 and bin20.fa_assembly.RAST.CDS.300)

13. Guanosine 5'-monophosphate phosphohydrolase, EC 3.1.3.5
   H2O + GMP -> Phosphate + Guanosine  (cytosol)
   Genes: (bin20.fa_assembly.RAST.CDS.2440_mRNA and bin20.fa_assembly.RAST.CDS.2440 and bin20.fa_assembly.RAST.CDS.1298) or (bin20.fa_assembly.RAST.CDS.906_mRNA and bin20.fa_assembly.RAST.CDS.906 and bin20.fa_assembly.RAST.CDS.648_mRNA and bin20.fa_assembly.RAST.CDS.648) or (bin20.fa_assembly.RAST.CDS.608_mRNA and bin20.fa_assembly.RAST.CDS.608)

14. ATP:GMP phosphotransferase, EC 2.7.4.8
   ATP + H+ + GMP <-> ADP + GDP  (cytosol)
   Genes: bin20.fa_assembly.RAST.CDS.1132_mRNA and bin20.fa_assembly.RAST.CDS.1132

15. Xanthosine 5'-phosphate phosphohydrolase, EC 3.1.3.5
   H2O + XMP -> Phosphate + Xanthosine  (cytosol)
   Genes: (bin20.fa_assembly.RAST.CDS.2440_mRNA and bin20.fa_assembly.RAST.CDS.2440 and bin20.fa_assembly.RAST.CDS.1298) or (bin20.fa_assembly.RAST.CDS.906_mRNA and bin20.fa_assembly.RAST.CDS.906 and bin20.fa_assembly.RAST.CDS.648_mRNA and bin20.fa_assembly.RAST.CDS.648) or (bin20.fa_assembly.RAST.CDS.608_mRNA and bin20.fa_assembly.RAST.CDS.608)

16. hypoxanthine:NAD+ oxidoreductase, EC 1.17.1.4
   H2O + NAD + HYXN <-> NADH + H+ + XAN  (cytosol)
   Genes: bin20.fa_assembly.RAST.CDS.68 and bin20.fa_assembly.RAST.CDS.854 and bin20.fa_assembly.RAST.CDS.66 and bin20.fa_assembly.RAST.CDS.64_mRNA and bin20.fa_assembly.RAST.CDS.854_mRNA and bin20.fa_assembly.RAST.CDS.66_mRNA and bin20.fa_assembly.RAST.CDS.856 and bin20.fa_assembly.RAST.CDS.307_mRNA and bin20.fa_assembly.RAST.CDS.1636 and bin20.fa_assembly.RAST.CDS.1636_mRNA and bin20.fa_assembly.RAST.CDS.307 and bin20.fa_assembly.RAST.CDS.67_mRNA and bin20.fa_assembly.RAST.CDS.1478_mRNA and bin20.fa_assembly.RAST.CDS.68_mRNA and bin20.fa_assembly.RAST.CDS.856_mRNA and bin20.fa_assembly.RAST.CDS.1478 and bin20.fa_assembly.RAST.CDS.64 and bin20.fa_assembly.RAST.CDS.67 and bin20.fa_assembly.RAST.CDS.855_mRNA and bin20.fa_assembly.RAST.CDS.855

17. xanthine:NAD+ oxidoreductase, EC 1.1.1.204, 1.17.1.4
   H2O + NAD + XAN -> NADH + H+ + Urate  (cytosol)
   Genes: bin20.fa_assembly.RAST.CDS.68 and bin20.fa_assembly.RAST.CDS.854 and bin20.fa_assembly.RAST.CDS.66 and bin20.fa_assembly.RAST.CDS.64_mRNA and bin20.fa_assembly.RAST.CDS.854_mRNA and bin20.fa_assembly.RAST.CDS.66_mRNA and bin20.fa_assembly.RAST.CDS.856 and bin20.fa_assembly.RAST.CDS.307_mRNA and bin20.fa_assembly.RAST.CDS.1636 and bin20.fa_assembly.RAST.CDS.1636_mRNA and bin20.fa_assembly.RAST.CDS.307 and bin20.fa_assembly.RAST.CDS.67_mRNA and bin20.fa_assembly.RAST.CDS.1478_mRNA and bin20.fa_assembly.RAST.CDS.68_mRNA and bin20.fa_assembly.RAST.CDS.856_mRNA and bin20.fa_assembly.RAST.CDS.1478 and bin20.fa_assembly.RAST.CDS.64 and bin20.fa_assembly.RAST.CDS.67 and bin20.fa_assembly.RAST.CDS.855_mRNA and bin20.fa_assembly.RAST.CDS.855

18. 2'-Deoxyguanosine 5'-triphosphate:oxydized-thioredoxin 2'-oxidoreductase, EC 1.17.4.2
   GTP + trdrd -> H2O + dGTP + trdox  (cytosol)
   Genes: bin20.fa_assembly.RAST.CDS.1078_mRNA and bin20.fa_assembly.RAST.CDS.1078

19. 2'-Deoxyguanosine 5'-triphosphate diphosphohydrolase, EC 3.6.1.19, 3.6.1.-
   H2O + dGTP -> PPi + 2 H+ + dGMP  (cytosol)
   Genes: bin20.fa_assembly.RAST.CDS.2487_mRNA and bin20.fa_assembly.RAST.CDS.2487

20. 2'-Deoxyguanosine 5'-monophosphate phosphohydrolase, EC 3.1.3.5
   H2O + dGMP -> Phosphate + Deoxyguanosine  (cytosol)
   Genes: (bin20.fa_assembly.RAST.CDS.2440_mRNA and bin20.fa_assembly.RAST.CDS.2440 and bin20.fa_assembly.RAST.CDS.1298) or (bin20.fa_assembly.RAST.CDS.906_mRNA and bin20.fa_assembly.RAST.CDS.906 and bin20.fa_assembly.RAST.CDS.648_mRNA and bin20.fa_assembly.RAST.CDS.648) or (bin20.fa_assembly.RAST.CDS.608_mRNA and bin20.fa_assembly.RAST.CDS.608)

21. ATP:deoxyguanosine 5'-phosphotransferase, EC 2.7.1.113
   ATP + Deoxyguanosine -> ADP + H+ + dGMP  (cytosol)
   Genes: bin20.fa_assembly.RAST.CDS.1352 or bin20.fa_assembly.RAST.CDS.1352

22. ATP:(d)GMP phosphotransferase, EC 2.7.4.8, 2.7.4.12
   ATP + H+ + dGMP <-> ADP + dGDP  (cytosol)
   Genes: bin20.fa_assembly.RAST.CDS.1132_mRNA and bin20.fa_assembly.RAST.CDS.1132

23. 5-phosphoribosylamine:diphosphate phospho-alpha-D-ribosyltransferase (glutamate-amidating), EC 2.4.2.14
   H2O + L-Glutamine + PRPP -> PPi + L-Glutamate + H+ + 5-Phosphoribosylamine  (cytosol)
   Genes: bin20.fa_assembly.RAST.CDS.2099 and bin20.fa_assembly.RAST.CDS.2099_mRNA and bin20.fa_assembly.RAST.CDS.2289_mRNA and bin20.fa_assembly.RAST.CDS.2289

24. 5-Phospho-D-ribosylamine:glycine ligase (ADP-forming), EC 6.3.4.13
   ATP + Glycine + 5-Phosphoribosylamine -> ADP + Phosphate + H+ + GAR  (cytosol)
   Genes: bin20.fa_assembly.RAST.CDS.1487 and bin20.fa_assembly.RAST.CDS.1097 and bin20.fa_assembly.RAST.CDS.1097_mRNA and bin20.fa_assembly.RAST.CDS.1487_mRNA

25. Adenosine 5'-monophosphate phosphohydrolase, EC 3.1.3.5
   H2O + AMP -> Phosphate + Adenosine  (cytosol)
   Genes: (bin20.fa_assembly.RAST.CDS.2440_mRNA and bin20.fa_assembly.RAST.CDS.2440 and bin20.fa_assembly.RAST.CDS.1298) or (bin20.fa_assembly.RAST.CDS.906_mRNA and bin20.fa_assembly.RAST.CDS.906 and bin20.fa_assembly.RAST.CDS.648_mRNA and bin20.fa_assembly.RAST.CDS.648)

26. Adenosine aminohydrolase, EC 3.5.4.4
   H2O + H+ + Adenosine -> NH3 + Inosine  (cytosol)
   Genes: bin20.fa_assembly.RAST.CDS.485 and bin20.fa_assembly.RAST.CDS.485_mRNA

27. ATP:adenosine 5'-phosphotransferase, EC 2.7.1.20, 2.7.1.74
   ATP + Adenosine -> ADP + AMP + H+  (cytosol)

28. GMP:diphosphate 5-phospho-alpha-D-ribosyltransferase, EC 2.4.2.7, 2.4.2.22, 2.4.2.8
   PRPP + Guanine -> PPi + H+ + GMP  (cytosol)
   Genes: bin20.fa_assembly.RAST.CDS.1867_mRNA and bin20.fa_assembly.RAST.CDS.1867

29. 5-carboxyamino-1-(5-phospho-D-ribosyl)imidazole carboxymutase, EC 5.4.99.18
   5-phosphoribosyl-5-carboxyaminoimidazole <-> 5'-Phosphoribosyl-4-carboxy-5-aminoimidazole  (cytosol)
   Genes: bin20.fa_assembly.RAST.CDS.243_mRNA and bin20.fa_assembly.RAST.CDS.243

30. 1-(5-Phosphoribosyl)-5-amino-4-carboxyimidazole:L-aspartate ligase (ADP-forming), EC 6.3.2.6
   ATP + L-Aspartate + 5'-Phosphoribosyl-4-carboxy-5-aminoimidazole -> ADP + Phosphate + H+ + SAICAR  (cytosol)
   Genes: bin20.fa_assembly.RAST.CDS.244_mRNA and bin20.fa_assembly.RAST.CDS.244

31. ADPribose ribophosphohydrolase, EC 3.6.1.13, 3.6.1.-, 3.6.1.53, 3.6.1.21
   H2O + ADPribose -> AMP + 2 H+ + ribose-5-phosphate  (cytosol)
   Genes: bin20.fa_assembly.RAST.CDS.678_mRNA and bin20.fa_assembly.RAST.CDS.678

32. ATP:GTP 3'-diphosphotransferase, EC 2.7.6.5
   ATP + GTP -> AMP + 2 H+ + Guanosine 5'-triphosphate,3'-diphosphate  (cytosol)
   Genes: bin20.fa_assembly.RAST.CDS.1957 and bin20.fa_assembly.RAST.CDS.1050

33. ATP diphosphate-lyase (cyclizing; 3',5'-cyclic-AMP-forming), EC 4.6.1.1
   ATP -> PPi + H+ + cAMP  (cytosol)
   Genes: bin20.fa_assembly.RAST.CDS.2419 and bin20.fa_assembly.RAST.CDS.2475 and bin20.fa_assembly.RAST.CDS.2475_mRNA and bin20.fa_assembly.RAST.CDS.2419_mRNA

34. GTP diphosphohydrolase (diphosphate-forming), EC 3.6.1.19, 3.6.1.8
   H2O + GTP -> PPi + 2 H+ + GMP  (cytosol)
   Genes: bin20.fa_assembly.RAST.CDS.2487_mRNA and bin20.fa_assembly.RAST.CDS.2487

35. ATP:carbamate phosphotransferase, EC 2.7.2.2
   ATP + CO2 + NH3 <-> ADP + 2 H+ + Carbamoylphosphate  (cytosol)
   Genes: bin20.fa_assembly.RAST.CDS.2005 and bin20.fa_assembly.RAST.CDS.2005_mRNA

36. ATP diphosphohydrolase (diphosphate-forming), EC 3.6.1.8
   H2O + ATP -> PPi + AMP + 2 H+  (cytosol)
   Genes: bin20.fa_assembly.RAST.CDS.2487_mRNA and bin20.fa_assembly.RAST.CDS.2487

37. Guanine aminohydrolase, EC 3.5.4.3
   H2O + H+ + Guanine -> NH3 + XAN  (cytosol)
   Genes: bin20.fa_assembly.RAST.CDS.1475_mRNA and bin20.fa_assembly.RAST.CDS.1643 and bin20.fa_assembly.RAST.CDS.1475

38. 2'-Deoxyadenosine 5'-triphosphate:oxydized-thioredoxin 2'-oxidoreductase, EC 1.17.4.2
   ATP + trdrd -> H2O + dATP + trdox  (cytosol)
   Genes: bin20.fa_assembly.RAST.CDS.1078_mRNA and bin20.fa_assembly.RAST.CDS.1078

39. rxn04457
   5-Hydroxy-2-oxo-4-ureido-2,5-dihydro-1H-imidazole-5-carboxylate -> CO2 + (R)-Allantoin  (cytosol)

40. ATP hydrolysis, EC 3.6.3.19, 3.6.3.24, 3.6.3.14, 3.6.3.25, 3.6.3.28, 3.6.3.17, 3.6.3.20, 3.6.3.23, 3.6.3.40, 3.6.3.51, 3.6.3.29, 3.6.4.9, 3.6.3.52, 3.6.3.22, 3.6.4.2, 3.6.3.4, 3.6.4.3, 3.6.1.15, 3.6.4.11, 3.6.3.30, 3.6.3.27, 3.6.3.36, 3.6.3.39, 3.6.4.10, 3.6.3.47, 3.6.3.53, 3.6.4.12, 3.6.4.5, 3.6.3.15, 3.6.3.35, 3.6.3.21, 3.6.3.7, 3.6.3.26, 3.6.1.8, 3.6.3.11, 3.6.3.33, 3.6.1.3, 3.6.3.1, 3.6.3.34, 3.6.3.42, 3.6.3.38, 3.6.3.49, 3.6.3.18, 3.6.3.43, 3.6.3.2, 3.6.4.6, 3.6.3.55, 3.6.3.32, 3.6.3.12, 3.6.3.41, 3.6.3.44, 3.6.3.5, 3.6.3.50, 3.6.3.46, 3.6.3.37, 3.6.3.31, 3.6.3.6, 3.6.4.8, 3.6.4.7, 3.6.4.1, 3.6.3.16, 3.6.4.13, 3.6.3.48, 3.6.3.10, 3.6.4.4, 3.6.3.8, 3.6.3.3, 3.6.3.9, 3.6.3.54, 3.6.1.5
   ATP + H2O -> ADP + Phosphate + H+  (cytosol)

41. ATP:AMP phosphotransferase, EC 2.7.4.3
   ATP + AMP + H+ -> 2 ADP  (cytosol)

42. ATP:GDP phosphotransferase, EC 2.7.4.6
   ATP + GDP -> ADP + GTP  (cytosol)

43. ATP:deoxyadenosine 5'-phosphotransferase, EC 2.7.1.76
   ATP + Deoxyadenosine -> ADP + H+ + dAMP  (cytosol)
   Genes: bin20.fa_assembly.RAST.CDS.1352

44. 2'-Deoxyadenosine 5'-monophosphate phosphohydrolase, EC 3.1.3.5
   H2O + dAMP -> Phosphate + Deoxyadenosine  (cytosol)
   Genes: (bin20.fa_assembly.RAST.CDS.2440_mRNA and bin20.fa_assembly.RAST.CDS.2440 and bin20.fa_assembly.RAST.CDS.1298) or (bin20.fa_assembly.RAST.CDS.906_mRNA and bin20.fa_assembly.RAST.CDS.906 and bin20.fa_assembly.RAST.CDS.648_mRNA and bin20.fa_assembly.RAST.CDS.648) or (bin20.fa_assembly.RAST.CDS.608_mRNA and bin20.fa_assembly.RAST.CDS.608)

45. Deoxyadenosine aminohydrolase, EC 3.5.4.4
   H2O + H+ + Deoxyadenosine -> NH3 + Deoxyinosine  (cytosol)
   Genes: bin20.fa_assembly.RAST.CDS.485 and bin20.fa_assembly.RAST.CDS.485_mRNA